EMBL GEMs Actinomyces johnsonii F0542: Galactose metabolism
Organism: Actinomyces johnsonii F0542
4 reactions and 2 genes.
The model file names no subsystems; reactions are grouped by the subsystem or pathway that their identifiers have in BiGG, VMH, KEGG or MetaCyc, so a group may be only a fragment of its pathway.

1. Galactose 1 phosphate uridylyltransferase (GALT), EC 2.7.7.64
   Alpha-D-Galactose 1-phosphate + H+ + UTP <-> Diphosphate + UDPgalactose  (cytosol)
   Genes: WP_021605670.1

2. Raffinose galactohydrolase (RAFGH), EC 3.2.1.22
   H2O + Raffinose -> D-Galactose + Sucrose  (cytosol)
   Genes: WP_034471534.1

3. Beta-glucuronidase (tryptophanyl) (GLCAASE3)
   H2O + Tryptophanyl-beta-D-glucuronide -> D-Glucuronate + H+ + L-Tryptophan  (cytosol)

4. Glucuronosyltransferase (tryptophanyl) (GLCURT)
   L-Tryptophan + UDP-D-glucuronate <-> UDP + Tryptophanyl-beta-D-glucuronide  (cytosol)